Pathway: Nucleotide excision repair - Sphingobacterium sp. B29
KEGG pathway sphn03420
Organism: Sphingobacterium sp. B29 (Prokaryotes > Bacteria > Bacteroidota > Sphingobacterium)
Derived from the reference map by orthology, which does not show that the pathway is active here.
Class: Genetic Information Processing > Replication and repair

## Genes
BV902_23415: DNA ligase (NAD(+)) LigA [K01972; EC 6.5.1.2]
BV902_08185: hypothetical protein [K03657; EC 5.6.2.4]
BV902_23215: ATP-dependent DNA helicase [K03657; EC 5.6.2.4]
BV902_26980: transcription-repair coupling factor [K03723; EC 5.6.2.4]
